One subsystem of Gut microbiome atlas model msp_0530, a genome-scale metabolic model of Dorea longicatena 2 (metagenomic species pangenome msp_0530): 5 reactions.
The model file names no subsystems; reactions are grouped by the subsystem or pathway that their identifiers have in BiGG, VMH, KEGG or MetaCyc, so a group may be only a fragment of its pathway.

- H2O + Formylanthranilate ⇌ Formate + H+ + Anthranilate in the cytosol. N-Formylanthranilate amidohydrolase (EC 3.5.1.9), no gene assigned.
- H2O + N-Formylkynurenine ⇌ Formate + H+ + L-Kynurenine in the cytosol. N-Formyl-L-kynurenine amidohydrolase (EC 3.5.1.9), no gene assigned.
- H2O + 5-Hydroxy-N-formylkynurenine ⇌ Formate + H+ + 5-Hydroxykynurenine in the cytosol. Aryl-formylamine amidohydrolase (EC 3.5.1.9), no gene assigned.
- H2O + NAD + Indoleacetaldehyde → NADH + 2 H+ + Indoleacetate in the cytosol. Indole-3-acetaldehyde:NAD+ oxidoreductase (EC 1.2.1.3), no gene assigned.
- H2O + NAD + 5-Hydroxyindoleacetaldehyde → NADH + 2 H+ + 5-Hydroxyindoleacetate in the cytosol. 5-Hydroxyindoleacetaldehyde:NAD+ oxidoreductase (EC 1.2.1.3), no gene assigned.

Subsystem: Tryptophan metabolism